Valine, leucine and isoleucine biosynthesis in Yarrowia lipolytica
Subsystem of Genome-scale model of Yarrowia lipolytica W29 (yhong075-sketch/iyali26_gem), a genome-scale metabolic model of Yarrowia lipolytica. It holds 24 reactions and 13 genes.

1. 2-aceto-2-hydroxybutanoate synthase (R13), EC 2.2.1.6
   pyruvate + 2-oxobutanoate -> (S)-2-acetyl-2-hydroxybutanoate + CO2  (mitochondria)
   Genes: YALI1_C00293g [YALI1C00293g] or (YALI1_C13355g [YALI1C13355g] and YALI1_C00293g [YALI1C00293g])

2. ketol-acid reductoisomerase (2-aceto-2-hydroxybutanoate) (R497), EC 1.1.1.86
   H+_p+1 + (S)-2-acetyl-2-hydroxybutanoate + NADPH -> NADP(+)_C21H28N7O17P3 + (2R,3R)-2,3-dihydroxy-3-methylpentanoate  (mitochondria)
   Genes: YALI1_D03952g [YALI1D03952g]

3. dihydroxy-acid dehydratase (2,3-dihydroxy-3-methylpentanoate) (R280), EC 4.2.1.9
   (2R,3R)-2,3-dihydroxy-3-methylpentanoate -> H2O + (S)-3-methyl-2-oxopentanoate + H+_p+1  (mitochondria)
   Genes: YALI1_C32276g [YALI1C32276g]

4. isoleucine transaminase (R492), EC 2.6.1.42
   2-oxoglutarate + L-isoleucine <-> L-glutamate + (S)-3-methyl-2-oxopentanoate + H+_p+1  (mitochondria)
   Genes: COBRAProtein36 [YALI1D01431g]

5. leucine transaminase (R521), EC 2.6.1.42, 2.6.1.1, 2.6.1.57, 2.6.1.67, 2.6.1.88, 2.6.1.6
   2-oxoglutarate + L-leucine <-> L-glutamate + 4-methyl-2-oxopentanoate  (mitochondria)
   Genes: COBRAProtein36 [YALI1D01431g]

6. valine transaminase, mitochondiral (R797), EC 2.6.1.42, 2.6.1.6
   2-oxoglutarate + L-valine <-> L-glutamate + 3-methyl-2-oxobutanoate  (mitochondria)
   Genes: COBRAProtein36 [YALI1D01431g]

7. 2-isopropylmalate synthase (R22), EC 2.3.3.13
   H2O + 3-methyl-2-oxobutanoate + acetyl-CoA -> 2-isopropylmalate + CoA  (mitochondria)
   Genes: YALI1_B09592g [YALI1B09592g]

8. 2-oxo-4-methyl-3-carboxypentanoate decarboxylation (R27), EC 1.1.1.85
   (2S)-2-isopropyl-3-oxosuccinate -> CO2 + 4-methyl-2-oxopentanoate  (mitochondria)
   Genes: COBRAProtein36 [YALI1D01431g]

9. 3-isopropylmalate dehydratase (R44), EC 4.2.1.33
   (2R,3S)-3-isopropylmalate <-> H2O + 2-isopropylmaleic acid + 2 H+_p+1  (cytoplasm)
   Genes: YALI1_B02345g [YALI1B02345g]

10. 2-isopropylmalate hydratase (R20), EC 4.2.1.33
   H2O + 2-isopropylmaleic acid + 2 H+_p+1 <-> 2-isopropylmalate  (cytoplasm)
   Genes: YALI1_B02345g [YALI1B02345g]

11. 3-isopropylmalate dehydrogenase (R45), EC 1.1.1.85
   (2R,3S)-3-isopropylmalate + NAD -> (2S)-2-isopropyl-3-oxosuccinate + NADH  (cytoplasm)
   Genes: COBRAProtein47 [YALI1C00464g]

12. 2-oxo-4-methyl-3-carboxypentanoate decarboxylation (R26), EC 1.1.1.85
   (2S)-2-isopropyl-3-oxosuccinate -> 4-methyl-2-oxopentanoate + CO2  (cytoplasm)
   Genes: COBRAProtein36 [YALI1D01431g] Closed in the default model.

13. acetolactate synthase (R77), EC 1.1.1.86, 2.2.1.6
   2 pyruvate -> H+_p+1 + CO2 + 2-acetyllactic acid  (mitochondria)
   Genes: YALI1_C00293g [YALI1C00293g] or (YALI1_C13355g [YALI1C13355g] and YALI1_C00293g [YALI1C00293g])

14. dihydroxy-acid dehydratase (2,3-dihydroxy-3-methylbutanoate) (R279), EC 4.2.1.9
   (R)-2,3-dihydroxy-3-methylbutanoate -> H2O + 3-methyl-2-oxobutanoate  (mitochondria)
   Genes: YALI1_C32276g [YALI1C32276g]

15. isoleucine transaminase (R491), EC 2.6.1.42
   2-oxoglutarate + L-isoleucine -> L-glutamate + (S)-3-methyl-2-oxopentanoate + H+_p+1  (cytoplasm)
   Genes: COBRAProtein36 [YALI1D01431g] Closed in the default model.

16. isoleucyl-tRNA synthetase (R493), EC 6.1.1.5
   ATP + L-isoleucine + tRNA(Ile) -> AMP + diphosphate + Ile-tRNA(Ile)  (cytoplasm)
   Genes: COBRAProtein454 [YALI1A00309g]

17. isoleucyl-tRNA synthetase (R494), EC 6.1.1.5
   ATP + L-isoleucine + tRNA(Ile), mitchondrial -> AMP + diphosphate + Ile-tRNA(Ile)  (mitochondria)
   Genes: YALI1_C15180g [YALI1C15180g]

18. leucine transaminase (R520), EC 2.6.1.42, 2.6.1.1, 2.6.1.57, 2.6.1.67, 2.6.1.88, 2.6.1.6
   2-oxoglutarate + L-leucine -> L-glutamate + 4-methyl-2-oxopentanoate  (cytoplasm)
   Genes: COBRAProtein36 [YALI1D01431g] Closed in the default model.

19. leucyl-tRNA synthetase (R522), EC 6.1.1.4
   ATP + L-leucine + tRNA(Leu) -> AMP + diphosphate + Leu-tRNA(Leu)  (cytoplasm)
   Genes: COBRAProtein475 [YALI1E29319g]

20. leucyl-tRNA synthetase (R523), EC 6.1.1.4
   ATP + L-leucine + tRNA(Leu), mitchondrial -> AMP + diphosphate + Leu-tRNA(Leu)  (mitochondria)
   Genes: YALI1_F03527g [YALI1F03527g]

21. valine transaminase (R796), EC 2.6.1.42, 2.6.1.6
   2-oxoglutarate + L-valine -> L-glutamate + 3-methyl-2-oxobutanoate  (cytoplasm)
   Genes: COBRAProtein36 [YALI1D01431g] Closed in the default model.

22. 2-isopropylmalate synthase (R21), EC 2.3.3.13
   H2O + 3-methyl-2-oxobutanoate + acetyl-CoA -> 2-isopropylmalate + CoA  (cytoplasm)
   Genes: YALI1_B09592g [YALI1B09592g]

23. valyl-tRNA synthetase (R798), EC 6.1.1.9
   ATP + L-valine + tRNA(Val) -> AMP + diphosphate + Val-tRNA(Val)  (cytoplasm)
   Genes: YALI1_F26873g [YALI1F26873g]

24. valyl-tRNA synthetase (R799), EC 6.1.1.9
   ATP + L-valine + tRNA(Val), mitchondrial -> AMP + diphosphate + Val-tRNA(Val)  (mitochondria)
   Genes: YALI1_F26873g [YALI1F26873g]